One subsystem of The Consensus Genome-Scale Metabolic Model of Yeast (nsdeshmukh306-ai/cncm-i745-digital-twin), a genome-scale metabolic model of Saccharomyces cerevisiae S288C: 471 reactions and 32 genes (part 4 of 4).

reaction | equation | compartment | EC | gene rule | PMID
PS decarboxylase (1-16:1, 2-18:1), vacuolar membrane | phosphatidyl-L-serine (1-16:1, 2-18:1) => carbon dioxide + phosphatidylethanolamine (1-16:1, 2-18:1) | vacuolar membrane | 4.1.1.65 | PSD2 | 22345606
PS decarboxylase (1-18:0, 2-18:1), vacuolar membrane | phosphatidyl-L-serine (1-18:0, 2-18:1) => carbon dioxide + phosphatidylethanolamine (1-18:0, 2-18:1) | vacuolar membrane | 4.1.1.65 | PSD2 | 22345606
PS decarboxylase (1-18:1, 2-18:1), vacuolar membrane | phosphatidyl-L-serine (1-18:1, 2-18:1) => carbon dioxide + phosphatidylethanolamine (1-18:1, 2-18:1) | vacuolar membrane | 4.1.1.65 | PSD2 | 22345606
DAG kinase (1-16:0, 2-16:1), ER membrane | H+ + diglyceride (1-16:0, 2-16:1) + CTP => phosphatidate (1-16:0, 2-16:1) + CDP | endoplasmic reticulum membrane | 2.7.1.174 | DGK1 | 22345606
CDP-diacylglycerol synthase (1-16:0, 2-16:1), ER membrane | H+ + phosphatidate (1-16:0, 2-16:1) + CTP <=> diphosphate + CDP-diacylglycerol (1-16:0, 2-16:1) | endoplasmic reticulum membrane | 2.7.7.41 | CDS1 | 22345606
PS synthase (1-16:0, 2-16:1), ER membrane | CDP-diacylglycerol (1-16:0, 2-16:1) + L-serine => 2 H+ + CMP + phosphatidyl-L-serine (1-16:0, 2-16:1) | endoplasmic reticulum membrane | 2.7.8.8 | CHO1 | 22345606
DAG kinase (1-16:1, 2-16:1), ER membrane | H+ + diglyceride (1-16:1, 2-16:1) + CTP => phosphatidate (1-16:1, 2-16:1) + CDP | endoplasmic reticulum membrane | 2.7.1.174 | DGK1 | 22345606
CDP-diacylglycerol synthase (1-16:1, 2-16:1), ER membrane | H+ + phosphatidate (1-16:1, 2-16:1) + CTP <=> diphosphate + CDP-diacylglycerol (1-16:1, 2-16:1) | endoplasmic reticulum membrane | 2.7.7.41 | CDS1 | 22345606
PS synthase (1-16:1, 2-16:1), ER membrane | CDP-diacylglycerol (1-16:1, 2-16:1) + L-serine => 2 H+ + CMP + phosphatidyl-L-serine (1-16:1, 2-16:1) | endoplasmic reticulum membrane | 2.7.8.8 | CHO1 | 22345606
DAG kinase (1-18:0, 2-16:1), ER membrane | H+ + diglyceride (1-18:0, 2-16:1) + CTP => phosphatidate (1-18:0, 2-16:1) + CDP | endoplasmic reticulum membrane | 2.7.1.174 | DGK1 | 22345606
CDP-diacylglycerol synthase (1-18:0, 2-16:1), ER membrane | H+ + phosphatidate (1-18:0, 2-16:1) + CTP <=> diphosphate + CDP-diacylglycerol (1-18:0, 2-16:1) | endoplasmic reticulum membrane | 2.7.7.41 | CDS1 | 22345606
PS synthase (1-18:0, 2-16:1), ER membrane | CDP-diacylglycerol (1-18:0, 2-16:1) + L-serine => 2 H+ + CMP + phosphatidyl-L-serine (1-18:0, 2-16:1) | endoplasmic reticulum membrane | 2.7.8.8 | CHO1 | 22345606
DAG kinase (1-18:1, 2-16:1), ER membrane | H+ + diglyceride (1-18:1, 2-16:1) + CTP => phosphatidate (1-18:1, 2-16:1) + CDP | endoplasmic reticulum membrane | 2.7.1.174 | DGK1 | 22345606
CDP-diacylglycerol synthase (1-18:1, 2-16:1), ER membrane | H+ + phosphatidate (1-18:1, 2-16:1) + CTP <=> diphosphate + CDP-diacylglycerol (1-18:1, 2-16:1) | endoplasmic reticulum membrane | 2.7.7.41 | CDS1 | 22345606
PS synthase (1-18:1, 2-16:1), ER membrane | CDP-diacylglycerol (1-18:1, 2-16:1) + L-serine => 2 H+ + CMP + phosphatidyl-L-serine (1-18:1, 2-16:1) | endoplasmic reticulum membrane | 2.7.8.8 | CHO1 | 22345606
DAG kinase (1-16:0, 2-18:1), ER membrane | H+ + diglyceride (1-16:0, 2-18:1) + CTP => phosphatidate (1-16:0, 2-18:1) + CDP | endoplasmic reticulum membrane | 2.7.1.174 | DGK1 | 22345606
CDP-diacylglycerol synthase (1-16:0, 2-18:1), ER membrane | H+ + phosphatidate (1-16:0, 2-18:1) + CTP <=> diphosphate + CDP-diacylglycerol (1-16:0, 2-18:1) | endoplasmic reticulum membrane | 2.7.7.41 | CDS1 | 22345606
PS synthase (1-16:0, 2-18:1), ER membrane | CDP-diacylglycerol (1-16:0, 2-18:1) + L-serine => 2 H+ + CMP + phosphatidyl-L-serine (1-16:0, 2-18:1) | endoplasmic reticulum membrane | 2.7.8.8 | CHO1 | 22345606
DAG kinase (1-16:1, 2-18:1), ER membrane | H+ + diglyceride (1-16:1, 2-18:1) + CTP => phosphatidate (1-16:1, 2-18:1) + CDP | endoplasmic reticulum membrane | 2.7.1.174 | DGK1 | 22345606
CDP-diacylglycerol synthase (1-16:1, 2-18:1), ER membrane | H+ + phosphatidate (1-16:1, 2-18:1) + CTP <=> diphosphate + CDP-diacylglycerol (1-16:1, 2-18:1) | endoplasmic reticulum membrane | 2.7.7.41 | CDS1 | 22345606
PS synthase (1-16:1, 2-18:1), ER membrane | CDP-diacylglycerol (1-16:1, 2-18:1) + L-serine => 2 H+ + CMP + phosphatidyl-L-serine (1-16:1, 2-18:1) | endoplasmic reticulum membrane | 2.7.8.8 | CHO1 | 22345606
DAG kinase (1-18:0, 2-18:1), ER membrane | H+ + diglyceride (1-18:0, 2-18:1) + CTP => phosphatidate (1-18:0, 2-18:1) + CDP | endoplasmic reticulum membrane | 2.7.1.174 | DGK1 | 22345606
CDP-diacylglycerol synthase (1-18:0, 2-18:1), ER membrane | H+ + phosphatidate (1-18:0, 2-18:1) + CTP <=> diphosphate + CDP-diacylglycerol (1-18:0, 2-18:1) | endoplasmic reticulum membrane | 2.7.7.41 | CDS1 | 22345606
PS synthase (1-18:0, 2-18:1), ER membrane | CDP-diacylglycerol (1-18:0, 2-18:1) + L-serine => 2 H+ + CMP + phosphatidyl-L-serine (1-18:0, 2-18:1) | endoplasmic reticulum membrane | 2.7.8.8 | CHO1 | 22345606
DAG kinase (1-18:1, 2-18:1), ER membrane | H+ + diglyceride (1-18:1, 2-18:1) + CTP => phosphatidate (1-18:1, 2-18:1) + CDP | endoplasmic reticulum membrane | 2.7.1.174 | DGK1 | 22345606
CDP-diacylglycerol synthase (1-18:1, 2-18:1), ER membrane | H+ + phosphatidate (1-18:1, 2-18:1) + CTP <=> diphosphate + CDP-diacylglycerol (1-18:1, 2-18:1) | endoplasmic reticulum membrane | 2.7.7.41 | CDS1 | 22345606
PS synthase (1-18:1, 2-18:1), ER membrane | CDP-diacylglycerol (1-18:1, 2-18:1) + L-serine => 2 H+ + CMP + phosphatidyl-L-serine (1-18:1, 2-18:1) | endoplasmic reticulum membrane | 2.7.8.8 | CHO1 | 22345606
ethanolaminephosphotransferase (1-16:0, 2-16:1), ER membrane | diglyceride (1-16:0, 2-16:1) + CDP-ethanolamine => H+ + CMP + phosphatidylethanolamine (1-16:0, 2-16:1) | endoplasmic reticulum membrane | 2.7.8.1, 2.7.8.2 | EPT1 | 22345606
PE methyltransferase (1-16:0, 2-16:1), ER membrane | phosphatidylethanolamine (1-16:0, 2-16:1) + S-adenosyl-L-methionine => H+ + S-adenosyl-L-homocysteine + phosphatidyl-N-methylethanolamine (1-16:0, 2-16:1) | endoplasmic reticulum membrane | 2.1.1.17, 2.1.1.71 | CHO2 | 22345606
phosphatidyl-N-methylethanolamine methyltransferase (1-16:0, 2-16:1), ER membrane | S-adenosyl-L-methionine + phosphatidyl-N-methylethanolamine (1-16:0, 2-16:1) => H+ + S-adenosyl-L-homocysteine + phosphatidyl-N,N-dimethylethanolamine (1-16:0, 2-16:1) | endoplasmic reticulum membrane | 2.1.1.17, 2.1.1.71 | OPI3 | 22345606
phosphatidyl-N,N-dimethylethanolamine methyltransferase (1-16:0, 2-16:1), ER membrane | S-adenosyl-L-methionine + phosphatidyl-N,N-dimethylethanolamine (1-16:0, 2-16:1) => H+ + S-adenosyl-L-homocysteine + phosphatidylcholine (1-16:0, 2-16:1) | endoplasmic reticulum membrane | 2.1.1.17, 2.1.1.71 | OPI3 | 22345606
PC phospholipase B (1-16:0, 2-16:1), ER membrane | H2O + phosphatidylcholine (1-16:0, 2-16:1) => H+ + palmitoleate + 1-acylglycerophosphocholine (16:0) | endoplasmic reticulum membrane | 3.1.1.5 | NTE1 | 22345606
LPC phospholipase B (16:0), ER membrane | H2O + 1-acylglycerophosphocholine (16:0) => H+ + palmitate + sn-glycero-3-phosphocholine | endoplasmic reticulum membrane | 3.1.1.5 | NTE1 | 22345606
ethanolaminephosphotransferase (1-16:1, 2-16:1), ER membrane | diglyceride (1-16:1, 2-16:1) + CDP-ethanolamine => H+ + CMP + phosphatidylethanolamine (1-16:1, 2-16:1) | endoplasmic reticulum membrane | 2.7.8.1, 2.7.8.2 | EPT1 | 22345606
PE methyltransferase (1-16:1, 2-16:1), ER membrane | S-adenosyl-L-methionine + phosphatidylethanolamine (1-16:1, 2-16:1) => H+ + S-adenosyl-L-homocysteine + phosphatidyl-N-methylethanolamine (1-16:1, 2-16:1) | endoplasmic reticulum membrane | 2.1.1.17, 2.1.1.71 | CHO2 | 22345606
phosphatidyl-N-methylethanolamine methyltransferase (1-16:1, 2-16:1), ER membrane | S-adenosyl-L-methionine + phosphatidyl-N-methylethanolamine (1-16:1, 2-16:1) => H+ + S-adenosyl-L-homocysteine + phosphatidyl-N,N-dimethylethanolamine (1-16:1, 2-16:1) | endoplasmic reticulum membrane | 2.1.1.17, 2.1.1.71 | OPI3 | 22345606
phosphatidyl-N,N-dimethylethanolamine methyltransferase (1-16:1, 2-16:1), ER membrane | S-adenosyl-L-methionine + phosphatidyl-N,N-dimethylethanolamine (1-16:1, 2-16:1) => H+ + S-adenosyl-L-homocysteine + phosphatidylcholine (1-16:1, 2-16:1) | endoplasmic reticulum membrane | 2.1.1.17, 2.1.1.71 | OPI3 | 22345606
PC phospholipase B (1-16:1, 2-16:1), ER membrane | H2O + phosphatidylcholine (1-16:1, 2-16:1) => H+ + palmitoleate + 1-acylglycerophosphocholine (16:1) | endoplasmic reticulum membrane | 3.1.1.5 | NTE1 | 22345606
LPC phospholipase B (16:1), ER membrane | H2O + 1-acylglycerophosphocholine (16:1) => H+ + palmitoleate + sn-glycero-3-phosphocholine | endoplasmic reticulum membrane | 3.1.1.5 | NTE1 | 22345606
ethanolaminephosphotransferase (1-18:0, 2-16:1), ER membrane | diglyceride (1-18:0, 2-16:1) + CDP-ethanolamine => H+ + CMP + phosphatidylethanolamine (1-18:0, 2-16:1) | endoplasmic reticulum membrane | 2.7.8.1, 2.7.8.2 | EPT1 | 22345606
PE methyltransferase (1-18:0, 2-16:1), ER membrane | S-adenosyl-L-methionine + phosphatidylethanolamine (1-18:0, 2-16:1) => H+ + S-adenosyl-L-homocysteine + phosphatidyl-N-methylethanolamine (1-18:0, 2-16:1) | endoplasmic reticulum membrane | 2.1.1.17, 2.1.1.71 | CHO2 | 22345606
phosphatidyl-N-methylethanolamine methyltransferase (1-18:0, 2-16:1), ER membrane | S-adenosyl-L-methionine + phosphatidyl-N-methylethanolamine (1-18:0, 2-16:1) => H+ + S-adenosyl-L-homocysteine + phosphatidyl-N,N-dimethylethanolamine (1-18:0, 2-16:1) | endoplasmic reticulum membrane | 2.1.1.17, 2.1.1.71 | OPI3 | 22345606
phosphatidyl-N,N-dimethylethanolamine methyltransferase (1-18:0, 2-16:1), ER membrane | S-adenosyl-L-methionine + phosphatidyl-N,N-dimethylethanolamine (1-18:0, 2-16:1) => H+ + S-adenosyl-L-homocysteine + phosphatidylcholine (1-18:0, 2-16:1) | endoplasmic reticulum membrane | 2.1.1.17, 2.1.1.71 | OPI3 | 22345606
PC phospholipase B (1-18:0, 2-16:1), ER membrane | H2O + phosphatidylcholine (1-18:0, 2-16:1) => H+ + palmitoleate + 1-acylglycerophosphocholine (18:0) | endoplasmic reticulum membrane | 3.1.1.5 | NTE1 | 22345606
LPC phospholipase B (18:0), ER membrane | H2O + 1-acylglycerophosphocholine (18:0) => H+ + stearate + sn-glycero-3-phosphocholine | endoplasmic reticulum membrane | 3.1.1.5 | NTE1 | 22345606
ethanolaminephosphotransferase (1-18:1, 2-16:1), ER membrane | diglyceride (1-18:1, 2-16:1) + CDP-ethanolamine => H+ + CMP + phosphatidylethanolamine (1-18:1, 2-16:1) | endoplasmic reticulum membrane | 2.7.8.1, 2.7.8.2 | EPT1 | 22345606
PE methyltransferase (1-18:1, 2-16:1), ER membrane | S-adenosyl-L-methionine + phosphatidylethanolamine (1-18:1, 2-16:1) => H+ + S-adenosyl-L-homocysteine + phosphatidyl-N-methylethanolamine (1-18:1, 2-16:1) | endoplasmic reticulum membrane | 2.1.1.17, 2.1.1.71 | CHO2 | 22345606
phosphatidyl-N-methylethanolamine methyltransferase (1-18:1, 2-16:1), ER membrane | S-adenosyl-L-methionine + phosphatidyl-N-methylethanolamine (1-18:1, 2-16:1) => H+ + S-adenosyl-L-homocysteine + phosphatidyl-N,N-dimethylethanolamine (1-18:1, 2-16:1) | endoplasmic reticulum membrane | 2.1.1.17, 2.1.1.71 | OPI3 | 22345606
phosphatidyl-N,N-dimethylethanolamine methyltransferase (1-18:1, 2-16:1), ER membrane | S-adenosyl-L-methionine + phosphatidyl-N,N-dimethylethanolamine (1-18:1, 2-16:1) => H+ + S-adenosyl-L-homocysteine + phosphatidylcholine (1-18:1, 2-16:1) | endoplasmic reticulum membrane | 2.1.1.17, 2.1.1.71 | OPI3 | 22345606
PC phospholipase B (1-18:1, 2-16:1), ER membrane | H2O + phosphatidylcholine (1-18:1, 2-16:1) => H+ + palmitoleate + 1-acylglycerophosphocholine (18:1) | endoplasmic reticulum membrane | 3.1.1.5 | NTE1 | 22345606
LPC phospholipase B (18:1), ER membrane | H2O + 1-acylglycerophosphocholine (18:1) => H+ + oleate + sn-glycero-3-phosphocholine | endoplasmic reticulum membrane | 3.1.1.5 | NTE1 | 22345606
ethanolaminephosphotransferase (1-16:0, 2-18:1), ER membrane | diglyceride (1-16:0, 2-18:1) + CDP-ethanolamine => H+ + CMP + phosphatidylethanolamine (1-16:0, 2-18:1) | endoplasmic reticulum membrane | 2.7.8.1, 2.7.8.2 | EPT1 | 22345606
PE methyltransferase (1-16:0, 2-18:1), ER membrane | S-adenosyl-L-methionine + phosphatidylethanolamine (1-16:0, 2-18:1) => H+ + S-adenosyl-L-homocysteine + phosphatidyl-N-methylethanolamine (1-16:0, 2-18:1) | endoplasmic reticulum membrane | 2.1.1.17, 2.1.1.71 | CHO2 | 22345606
phosphatidyl-N-methylethanolamine methyltransferase (1-16:0, 2-18:1), ER membrane | S-adenosyl-L-methionine + phosphatidyl-N-methylethanolamine (1-16:0, 2-18:1) => H+ + S-adenosyl-L-homocysteine + phosphatidyl-N,N-dimethylethanolamine (1-16:0, 2-18:1) | endoplasmic reticulum membrane | 2.1.1.17, 2.1.1.71 | OPI3 | 22345606
phosphatidyl-N,N-dimethylethanolamine methyltransferase (1-16:0, 2-18:1), ER membrane | S-adenosyl-L-methionine + phosphatidyl-N,N-dimethylethanolamine (1-16:0, 2-18:1) => H+ + S-adenosyl-L-homocysteine + phosphatidylcholine (1-16:0, 2-18:1) | endoplasmic reticulum membrane | 2.1.1.17, 2.1.1.71 | OPI3 | 22345606
PC phospholipase B (1-16:0, 2-18:1), ER membrane | H2O + phosphatidylcholine (1-16:0, 2-18:1) => H+ + oleate + 1-acylglycerophosphocholine (16:0) | endoplasmic reticulum membrane | 3.1.1.5 | NTE1 | 22345606
ethanolaminephosphotransferase (1-16:1, 2-18:1), ER membrane | diglyceride (1-16:1, 2-18:1) + CDP-ethanolamine => H+ + CMP + phosphatidylethanolamine (1-16:1, 2-18:1) | endoplasmic reticulum membrane | 2.7.8.1, 2.7.8.2 | EPT1 | 22345606
PE methyltransferase (1-16:1, 2-18:1), ER membrane | S-adenosyl-L-methionine + phosphatidylethanolamine (1-16:1, 2-18:1) => H+ + S-adenosyl-L-homocysteine + phosphatidyl-N-methylethanolamine (1-16:1, 2-18:1) | endoplasmic reticulum membrane | 2.1.1.17, 2.1.1.71 | CHO2 | 22345606
phosphatidyl-N-methylethanolamine methyltransferase (1-16:1, 2-18:1), ER membrane | S-adenosyl-L-methionine + phosphatidyl-N-methylethanolamine (1-16:1, 2-18:1) => H+ + S-adenosyl-L-homocysteine + phosphatidyl-N,N-dimethylethanolamine (1-16:1, 2-18:1) | endoplasmic reticulum membrane | 2.1.1.17, 2.1.1.71 | OPI3 | 22345606
phosphatidyl-N,N-dimethylethanolamine methyltransferase (1-16:1, 2-18:1), ER membrane | S-adenosyl-L-methionine + phosphatidyl-N,N-dimethylethanolamine (1-16:1, 2-18:1) => H+ + S-adenosyl-L-homocysteine + phosphatidylcholine (1-16:1, 2-18:1) | endoplasmic reticulum membrane | 2.1.1.17, 2.1.1.71 | OPI3 | 22345606
PC phospholipase B (1-16:1, 2-18:1), ER membrane | H2O + phosphatidylcholine (1-16:1, 2-18:1) => H+ + oleate + 1-acylglycerophosphocholine (16:1) | endoplasmic reticulum membrane | 3.1.1.5 | NTE1 | 22345606
ethanolaminephosphotransferase (1-18:0, 2-18:1), ER membrane | diglyceride (1-18:0, 2-18:1) + CDP-ethanolamine => H+ + CMP + phosphatidylethanolamine (1-18:0, 2-18:1) | endoplasmic reticulum membrane | 2.7.8.1, 2.7.8.2 | EPT1 | 22345606
PE methyltransferase (1-18:0, 2-18:1), ER membrane | S-adenosyl-L-methionine + phosphatidylethanolamine (1-18:0, 2-18:1) => H+ + S-adenosyl-L-homocysteine + phosphatidyl-N-methylethanolamine (1-18:0, 2-18:1) | endoplasmic reticulum membrane | 2.1.1.17, 2.1.1.71 | CHO2 | 22345606
phosphatidyl-N-methylethanolamine methyltransferase (1-18:0, 2-18:1), ER membrane | S-adenosyl-L-methionine + phosphatidyl-N-methylethanolamine (1-18:0, 2-18:1) => H+ + S-adenosyl-L-homocysteine + phosphatidyl-N,N-dimethylethanolamine (1-18:0, 2-18:1) | endoplasmic reticulum membrane | 2.1.1.17, 2.1.1.71 | OPI3 | 22345606
phosphatidyl-N,N-dimethylethanolamine methyltransferase (1-18:0, 2-18:1), ER membrane | S-adenosyl-L-methionine + phosphatidyl-N,N-dimethylethanolamine (1-18:0, 2-18:1) => H+ + S-adenosyl-L-homocysteine + phosphatidylcholine (1-18:0, 2-18:1) | endoplasmic reticulum membrane | 2.1.1.17, 2.1.1.71 | OPI3 | 22345606
PC phospholipase B (1-18:0, 2-18:1), ER membrane | H2O + phosphatidylcholine (1-18:0, 2-18:1) => H+ + oleate + 1-acylglycerophosphocholine (18:0) | endoplasmic reticulum membrane | 3.1.1.5 | NTE1 | 22345606
ethanolaminephosphotransferase (1-18:1, 2-18:1), ER membrane | diglyceride (1-18:1, 2-18:1) + CDP-ethanolamine => H+ + CMP + phosphatidylethanolamine (1-18:1, 2-18:1) | endoplasmic reticulum membrane | 2.7.8.1, 2.7.8.2 | EPT1 | 22345606
PE methyltransferase (1-18:1, 2-18:1), ER membrane | S-adenosyl-L-methionine + phosphatidylethanolamine (1-18:1, 2-18:1) => H+ + S-adenosyl-L-homocysteine + phosphatidyl-N-methylethanolamine (1-18:1, 2-18:1) | endoplasmic reticulum membrane | 2.1.1.17, 2.1.1.71 | CHO2 | 22345606
phosphatidyl-N-methylethanolamine methyltransferase (1-18:1, 2-18:1), ER membrane | S-adenosyl-L-methionine + phosphatidyl-N-methylethanolamine (1-18:1, 2-18:1) => H+ + S-adenosyl-L-homocysteine + phosphatidyl-N,N-dimethylethanolamine (1-18:1, 2-18:1) | endoplasmic reticulum membrane | 2.1.1.17, 2.1.1.71 | OPI3 | 22345606
phosphatidyl-N,N-dimethylethanolamine methyltransferase (1-18:1, 2-18:1), ER membrane | S-adenosyl-L-methionine + phosphatidyl-N,N-dimethylethanolamine (1-18:1, 2-18:1) => H+ + S-adenosyl-L-homocysteine + phosphatidylcholine (1-18:1, 2-18:1) | endoplasmic reticulum membrane | 2.1.1.17, 2.1.1.71 | OPI3 | 22345606
PC phospholipase B (1-18:1, 2-18:1), ER membrane | H2O + phosphatidylcholine (1-18:1, 2-18:1) => H+ + oleate + 1-acylglycerophosphocholine (18:1) | endoplasmic reticulum membrane | 3.1.1.5 | NTE1 | 22345606
cholinephosphotransferase (1-16:0, 2-16:1), ER membrane | diglyceride (1-16:0, 2-16:1) + CDP-choline => H+ + CMP + phosphatidylcholine (1-16:0, 2-16:1) | endoplasmic reticulum membrane | 2.7.8.1, 2.7.8.2 | EPT1 or CPT1 | 22345606
cholinephosphotransferase (1-16:1, 2-16:1), ER membrane | diglyceride (1-16:1, 2-16:1) + CDP-choline => H+ + CMP + phosphatidylcholine (1-16:1, 2-16:1) | endoplasmic reticulum membrane | 2.7.8.1, 2.7.8.2 | EPT1 or CPT1 | 22345606
cholinephosphotransferase (1-18:0, 2-16:1), ER membrane | diglyceride (1-18:0, 2-16:1) + CDP-choline => H+ + CMP + phosphatidylcholine (1-18:0, 2-16:1) | endoplasmic reticulum membrane | 2.7.8.1, 2.7.8.2 | EPT1 or CPT1 | 22345606
cholinephosphotransferase (1-18:1, 2-16:1), ER membrane | diglyceride (1-18:1, 2-16:1) + CDP-choline => H+ + CMP + phosphatidylcholine (1-18:1, 2-16:1) | endoplasmic reticulum membrane | 2.7.8.1, 2.7.8.2 | EPT1 or CPT1 | 22345606
cholinephosphotransferase (1-16:0, 2-18:1), ER membrane | diglyceride (1-16:0, 2-18:1) + CDP-choline => H+ + CMP + phosphatidylcholine (1-16:0, 2-18:1) | endoplasmic reticulum membrane | 2.7.8.1, 2.7.8.2 | EPT1 or CPT1 | 22345606
cholinephosphotransferase (1-16:1, 2-18:1), ER membrane | diglyceride (1-16:1, 2-18:1) + CDP-choline => H+ + CMP + phosphatidylcholine (1-16:1, 2-18:1) | endoplasmic reticulum membrane | 2.7.8.1, 2.7.8.2 | EPT1 or CPT1 | 22345606
cholinephosphotransferase (1-18:0, 2-18:1), ER membrane | diglyceride (1-18:0, 2-18:1) + CDP-choline => H+ + CMP + phosphatidylcholine (1-18:0, 2-18:1) | endoplasmic reticulum membrane | 2.7.8.1, 2.7.8.2 | EPT1 or CPT1 | 22345606
cholinephosphotransferase (1-18:1, 2-18:1), ER membrane | diglyceride (1-18:1, 2-18:1) + CDP-choline => H+ + CMP + phosphatidylcholine (1-18:1, 2-18:1) | endoplasmic reticulum membrane | 2.7.8.1, 2.7.8.2 | EPT1 or CPT1 | 22345606
PC phospholipase B (1-16:0, 2-16:1), cell envelope | phosphatidylcholine (1-16:0, 2-16:1) + H2O => H+ + 1-acylglycerophosphocholine (16:0) + palmitoleate | cell envelope | 3.1.1.5 | PLB1 | 22345606
LPC phospholipase B (16:0), cell envelope | H2O + 1-acylglycerophosphocholine (16:0) => H+ + sn-glycero-3-phosphocholine + palmitate | cell envelope | 3.1.1.5 | PLB1 | 22345606
PC phospholipase B (1-16:1, 2-16:1), cell envelope | H2O + phosphatidylcholine (1-16:1, 2-16:1) => H+ + palmitoleate + 1-acylglycerophosphocholine (16:1) | cell envelope | 3.1.1.5 | PLB1 | 22345606
LPC phospholipase B (16:1), cell envelope | H2O + 1-acylglycerophosphocholine (16:1) => H+ + sn-glycero-3-phosphocholine + palmitoleate | cell envelope | 3.1.1.5 | PLB1 | 22345606
PC phospholipase B (1-18:0, 2-16:1), cell envelope | H2O + phosphatidylcholine (1-18:0, 2-16:1) => H+ + palmitoleate + 1-acylglycerophosphocholine (18:0) | cell envelope | 3.1.1.5 | PLB1 | 22345606
LPC phospholipase B (18:0), cell envelope | H2O + 1-acylglycerophosphocholine (18:0) => H+ + sn-glycero-3-phosphocholine + stearate | cell envelope | 3.1.1.5 | PLB1 | 22345606
PC phospholipase B (1-18:1, 2-16:1), cell envelope | H2O + phosphatidylcholine (1-18:1, 2-16:1) => H+ + palmitoleate + 1-acylglycerophosphocholine (18:1) | cell envelope | 3.1.1.5 | PLB1 | 22345606
LPC phospholipase B (18:1), cell envelope | H2O + 1-acylglycerophosphocholine (18:1) => H+ + sn-glycero-3-phosphocholine + oleate | cell envelope | 3.1.1.5 | PLB1 | 22345606
PC phospholipase B (1-16:0, 2-18:1), cell envelope | H2O + phosphatidylcholine (1-16:0, 2-18:1) => H+ + 1-acylglycerophosphocholine (16:0) + oleate | cell envelope | 3.1.1.5 | PLB1 | 22345606
PC phospholipase B (1-16:1, 2-18:1), cell envelope | H2O + phosphatidylcholine (1-16:1, 2-18:1) => H+ + 1-acylglycerophosphocholine (16:1) + oleate | cell envelope | 3.1.1.5 | PLB1 | 22345606
PC phospholipase B (1-18:0, 2-18:1), cell envelope | H2O + phosphatidylcholine (1-18:0, 2-18:1) => H+ + 1-acylglycerophosphocholine (18:0) + oleate | cell envelope | 3.1.1.5 | PLB1 | 22345606
PC phospholipase B (1-18:1, 2-18:1), cell envelope | H2O + phosphatidylcholine (1-18:1, 2-18:1) => H+ + 1-acylglycerophosphocholine (18:1) + oleate | cell envelope | 3.1.1.5 | PLB1 | 22345606
PE phospholipase B (1-16:0, 2-16:1), cell envelope | H2O + phosphatidylethanolamine (1-16:0, 2-16:1) => H+ + palmitoleate + 1-acylglycerophosphoethanolamine (16:0) | cell envelope | 3.1.1.5 | PLB2 or PLB1 | 22345606
LPE phospholipase B (16:0), cell envelope | H2O + 1-acylglycerophosphoethanolamine (16:0) => H+ + palmitate + sn-glycero-3-phosphoethanolamine | cell envelope | 3.1.1.5 | PLB2 or PLB1 | 22345606
PE phospholipase B (1-16:1, 2-16:1), cell envelope | H2O + phosphatidylethanolamine (1-16:1, 2-16:1) => H+ + palmitoleate + 1-acylglycerophosphoethanolamine (16:1) | cell envelope | 3.1.1.5 | PLB2 or PLB1 | 22345606
LPE phospholipase B (16:1), cell envelope | H2O + 1-acylglycerophosphoethanolamine (16:1) => H+ + palmitoleate + sn-glycero-3-phosphoethanolamine | cell envelope | 3.1.1.5 | PLB2 or PLB1 | 22345606
PE phospholipase B (1-18:0, 2-16:1), cell envelope | H2O + phosphatidylethanolamine (1-18:0, 2-16:1) => H+ + palmitoleate + 1-acylglycerophosphoethanolamine (18:0) | cell envelope | 3.1.1.5 | PLB2 or PLB1 | 22345606
LPE phospholipase B (18:0), cell envelope | H2O + 1-acylglycerophosphoethanolamine (18:0) => H+ + stearate + sn-glycero-3-phosphoethanolamine | cell envelope | 3.1.1.5 | PLB2 or PLB1 | 22345606
PE phospholipase B (1-18:1, 2-16:1), cell envelope | H2O + phosphatidylethanolamine (1-18:1, 2-16:1) => H+ + palmitoleate + 1-acylglycerophosphoethanolamine (18:1) | cell envelope | 3.1.1.5 | PLB2 or PLB1 | 22345606
LPE phospholipase B (18:1), cell envelope | H2O + 1-acylglycerophosphoethanolamine (18:1) => H+ + oleate + sn-glycero-3-phosphoethanolamine | cell envelope | 3.1.1.5 | PLB2 or PLB1 | 22345606
PE phospholipase B (1-16:0, 2-18:1), cell envelope | H2O + phosphatidylethanolamine (1-16:0, 2-18:1) => H+ + oleate + 1-acylglycerophosphoethanolamine (16:0) | cell envelope | 3.1.1.5 | PLB2 or PLB1 | 22345606
PE phospholipase B (1-16:1, 2-18:1), cell envelope | H2O + phosphatidylethanolamine (1-16:1, 2-18:1) => H+ + oleate + 1-acylglycerophosphoethanolamine (16:1) | cell envelope | 3.1.1.5 | PLB2 or PLB1 | 22345606
PE phospholipase B (1-18:0, 2-18:1), cell envelope | H2O + phosphatidylethanolamine (1-18:0, 2-18:1) => H+ + oleate + 1-acylglycerophosphoethanolamine (18:0) | cell envelope | 3.1.1.5 | PLB2 or PLB1 | 22345606
PE phospholipase B (1-18:1, 2-18:1), cell envelope | H2O + phosphatidylethanolamine (1-18:1, 2-18:1) => H+ + oleate + 1-acylglycerophosphoethanolamine (18:1) | cell envelope | 3.1.1.5 | PLB2 or PLB1 | 22345606
PS phospholipase B (1-16:0, 2-16:1), cell envelope | H2O + phosphatidyl-L-serine (1-16:0, 2-16:1) => H+ + palmitoleate + 1-acylglycerophosphoserine (16:0) | cell envelope | 3.1.1.5 | PLB2 or PLB3 | 22345606
LPS phospholipase B (16:0), cell envelope | H2O + 1-acylglycerophosphoserine (16:0) => H+ + palmitate + sn-glycero-3-phosphoserine | cell envelope | 3.1.1.5 | PLB2 or PLB3 | 22345606
PS phospholipase B (1-16:1, 2-16:1), cell envelope | H2O + phosphatidyl-L-serine (1-16:1, 2-16:1) => H+ + palmitoleate + 1-acylglycerophosphoserine (16:1) | cell envelope | 3.1.1.5 | PLB2 or PLB3 | 22345606
LPS phospholipase B (16:1), cell envelope | H2O + 1-acylglycerophosphoserine (16:1) => H+ + palmitoleate + sn-glycero-3-phosphoserine | cell envelope | 3.1.1.5 | PLB2 or PLB3 | 22345606
PS phospholipase B (1-18:0, 2-16:1), cell envelope | H2O + phosphatidyl-L-serine (1-18:0, 2-16:1) => H+ + palmitoleate + 1-acylglycerophosphoserine (18:0) | cell envelope | 3.1.1.5 | PLB2 or PLB3 | 22345606
LPS phospholipase B (18:0), cell envelope | H2O + 1-acylglycerophosphoserine (18:0) => H+ + stearate + sn-glycero-3-phosphoserine | cell envelope | 3.1.1.5 | PLB2 or PLB3 | 22345606
PS phospholipase B (1-18:1, 2-16:1), cell envelope | H2O + phosphatidyl-L-serine (1-18:1, 2-16:1) => H+ + palmitoleate + 1-acylglycerophosphoserine (18:1) | cell envelope | 3.1.1.5 | PLB2 or PLB3 | 22345606
LPS phospholipase B (18:1), cell envelope | H2O + 1-acylglycerophosphoserine (18:1) => H+ + oleate + sn-glycero-3-phosphoserine | cell envelope | 3.1.1.5 | PLB2 or PLB3 | 22345606
PS phospholipase B (1-16:0, 2-18:1), cell envelope | H2O + phosphatidyl-L-serine (1-16:0, 2-18:1) => H+ + oleate + 1-acylglycerophosphoserine (16:0) | cell envelope | 3.1.1.5 | PLB2 or PLB3 | 22345606
PS phospholipase B (1-16:1, 2-18:1), cell envelope | H2O + phosphatidyl-L-serine (1-16:1, 2-18:1) => H+ + oleate + 1-acylglycerophosphoserine (16:1) | cell envelope | 3.1.1.5 | PLB2 or PLB3 | 22345606
PS phospholipase B (1-18:0, 2-18:1), cell envelope | H2O + phosphatidyl-L-serine (1-18:0, 2-18:1) => H+ + oleate + 1-acylglycerophosphoserine (18:0) | cell envelope | 3.1.1.5 | PLB2 or PLB3 | 22345606
PS phospholipase B (1-18:1, 2-18:1), cell envelope | H2O + phosphatidyl-L-serine (1-18:1, 2-18:1) => H+ + oleate + 1-acylglycerophosphoserine (18:1) | cell envelope | 3.1.1.5 | PLB2 or PLB3 | 22345606
PI phospholipase B (1-16:0, 2-16:1), cell envelope | 1-phosphatidyl-1D-myo-inositol (1-16:0, 2-16:1) + H2O => H+ + palmitoleate + 1-acylglycerophosphoinositol (16:0) | cell envelope | 3.1.1.5 | PLB3 | 22345606
LPI phospholipase B (16:0), cell envelope | H2O + 1-acylglycerophosphoinositol (16:0) => 2 H+ + palmitate + 1-(sn-glycero-3-phospho)-1D-myo-inositol | cell envelope | 3.1.1.5 | PLB3 | 22345606
PI phospholipase B (1-16:1, 2-16:1), cell envelope | 1-phosphatidyl-1D-myo-inositol (1-16:1, 2-16:1) + H2O => H+ + palmitoleate + 1-acylglycerophosphoinositol (16:1) | cell envelope | 3.1.1.5 | PLB3 | 22345606
LPI phospholipase B (16:1), cell envelope | H2O + 1-acylglycerophosphoinositol (16:1) => 2 H+ + palmitoleate + 1-(sn-glycero-3-phospho)-1D-myo-inositol | cell envelope | 3.1.1.5 | PLB3 | 22345606
PI phospholipase B (1-18:0, 2-16:1), cell envelope | 1-phosphatidyl-1D-myo-inositol (1-18:0, 2-16:1) + H2O => H+ + palmitoleate + 1-acylglycerophosphoinositol (18:0) | cell envelope | 3.1.1.5 | PLB3 | 22345606
LPI phospholipase B (18:0), cell envelope | H2O + 1-acylglycerophosphoinositol (18:0) => 2 H+ + stearate + 1-(sn-glycero-3-phospho)-1D-myo-inositol | cell envelope | 3.1.1.5 | PLB3 | 22345606
PI phospholipase B (1-18:1, 2-16:1), cell envelope | 1-phosphatidyl-1D-myo-inositol (1-18:1, 2-16:1) + H2O => H+ + palmitoleate + 1-acylglycerophosphoinositol (18:1) | cell envelope | 3.1.1.5 | PLB3 | 22345606
LPI phospholipase B (18:1), cell envelope | H2O + 1-acylglycerophosphoinositol (18:1) => 2 H+ + oleate + 1-(sn-glycero-3-phospho)-1D-myo-inositol | cell envelope | 3.1.1.5 | PLB3 | 22345606
PI phospholipase B (1-16:0, 2-18:1), cell envelope | 1-phosphatidyl-1D-myo-inositol (1-16:0, 2-18:1) + H2O => H+ + oleate + 1-acylglycerophosphoinositol (16:0) | cell envelope | 3.1.1.5 | PLB3 | 22345606
PI phospholipase B (1-16:1, 2-18:1), cell envelope | 1-phosphatidyl-1D-myo-inositol (1-16:1, 2-18:1) + H2O => H+ + oleate + 1-acylglycerophosphoinositol (16:1) | cell envelope | 3.1.1.5 | PLB3 | 22345606
PI phospholipase B (1-18:0, 2-18:1), cell envelope | 1-phosphatidyl-1D-myo-inositol (1-18:0, 2-18:1) + H2O => H+ + oleate + 1-acylglycerophosphoinositol (18:0) | cell envelope | 3.1.1.5 | PLB3 | 22345606
PI phospholipase B (1-18:1, 2-18:1), cell envelope | 1-phosphatidyl-1D-myo-inositol (1-18:1, 2-18:1) + H2O => H+ + oleate + 1-acylglycerophosphoinositol (18:1) | cell envelope | 3.1.1.5 | PLB3 | 22345606
PC phospholipase D (1-16:0, 2-16:1), cell envelope | H+ + phosphatidylcholine (1-16:0, 2-16:1) + H2O => choline + phosphatidate (1-16:0, 2-16:1) | cell envelope | 3.1.4.4 | SPO14 | 22345606
PC phospholipase D (1-16:1, 2-16:1), cell envelope | H+ + H2O + phosphatidylcholine (1-16:1, 2-16:1) => choline + phosphatidate (1-16:1, 2-16:1) | cell envelope | 3.1.4.4 | SPO14 | 22345606
PC phospholipase D (1-18:0, 2-16:1), cell envelope | H+ + H2O + phosphatidylcholine (1-18:0, 2-16:1) => choline + phosphatidate (1-18:0, 2-16:1) | cell envelope | 3.1.4.4 | SPO14 | 22345606
PC phospholipase D (1-18:1, 2-16:1), cell envelope | H+ + H2O + phosphatidylcholine (1-18:1, 2-16:1) => choline + phosphatidate (1-18:1, 2-16:1) | cell envelope | 3.1.4.4 | SPO14 | 22345606
PC phospholipase D (1-16:0, 2-18:1), cell envelope | H+ + H2O + phosphatidylcholine (1-16:0, 2-18:1) => choline + phosphatidate (1-16:0, 2-18:1) | cell envelope | 3.1.4.4 | SPO14 | 22345606
PC phospholipase D (1-16:1, 2-18:1), cell envelope | H+ + H2O + phosphatidylcholine (1-16:1, 2-18:1) => choline + phosphatidate (1-16:1, 2-18:1) | cell envelope | 3.1.4.4 | SPO14 | 22345606
PC phospholipase D (1-18:0, 2-18:1), cell envelope | H+ + H2O + phosphatidylcholine (1-18:0, 2-18:1) => choline + phosphatidate (1-18:0, 2-18:1) | cell envelope | 3.1.4.4 | SPO14 | 22345606
PC phospholipase D (1-18:1, 2-18:1), cell envelope | H+ + H2O + phosphatidylcholine (1-18:1, 2-18:1) => choline + phosphatidate (1-18:1, 2-18:1) | cell envelope | 3.1.4.4 | SPO14 | 22345606
Putative esterase YMR210W (EC 3.1.1.-) | H2O + 1-oleoyl-sn-glycerol => glycerol + H+ + oleate | cytoplasm | 3.1.1.- | MGL2 | -
glycerol-3-phosphate dehydrogenase (fad) | FAD + glycerol 3-phosphate + H+ => dihydroxyacetone phosphate + FADH2 | mitochondrion | 1.1.5.3 | GUT2 | -
glycerol-3-phosphate dehydrogenase (NAD) | dihydroxyacetone phosphate + H+ + NADH => glycerol 3-phosphate + NAD | mitochondrion | 1.1.1.8 | GPD2 | -

Subsystem: Glycerophospholipid metabolism